Cysteine and methionine metabolism in Granulicatella adiacens ATCC 49175
Subsystem of . (ModelSEED/MicrobiomeNotebooks), a genome-scale metabolic model of Granulicatella adiacens ATCC 49175. It holds 15 reactions and 13 genes.
The model file names no subsystems; reactions are grouped by the subsystem or pathway that their identifiers have in BiGG, VMH, KEGG or MetaCyc, so a group may be only a fragment of its pathway.

reaction | equation | compartment | EC | gene rule | PMID
acetyl-CoA:L-serine O-acetyltransferase | Acetyl-CoA + L-Serine -> CoA + O-Acetyl-L-serine | cytosol | 2.3.1.30 | DELAEA_00795 | -
O3-acetyl-L-serine:hydrogen-sulfide 2-amino-2-carboxyethyltransferase | H2S + O-Acetyl-L-serine -> Acetate + L-Cysteine | cytosol | 2.5.1.47, 2.5.1.65 | DELAEA_08165 | -
L-Cysteine:2-oxoglutarate aminotransferase | 2-Oxoglutarate + L-Cysteine <-> L-Glutamate + Mercaptopyruvate | cytosol | 2.6.1.1, 2.6.1.3 | DELAEA_02345 or DELAEA_05510 or DELAEA_07630 or DELAEA_08905 | -
L-Cysteate:2-oxoglutarate aminotransferase | 2-Oxoglutarate + L-Cysteate <-> L-Glutamate + 3-Sulfopyruvate | cytosol | 2.6.1.1 | DELAEA_02345 or DELAEA_05510 or DELAEA_07630 or DELAEA_08905 | -
S-Adenosyl-L-homocysteine homocysteinylribohydrolase | H2O + S-Adenosyl-homocysteine <-> Adenine + S-Ribosylhomocysteine | cytosol | 3.2.2.9 | DELAEA_03890 or DELAEA_08390 | -
Methylthioadenosine methylthioribohydrolase | H2O + 5-Methylthioadenosine <-> Adenine + 5-Methylthio-D-ribose | cytosol | 3.2.2.16, 3.2.2.9 | (DELAEA_03890 or DELAEA_08390) and (DELAEA_03890 or DELAEA_08390) | -
S-(5-deoxy-D-ribos-5-yl)-L-homocysteine homocysteine-lyase[(4S)-4,5-dihydroxypentan-2,3-dione-forming] | S-Ribosylhomocysteine -> Homocysteine + N-(3-Oxododecanoyl)homoserine lactone | cytosol | 4.4.1.21 | DELAEA_08380 | -
5-Methyltetrahydropteroyltri-L-glutamate:L-homocysteine S-methyltransferase | Homocysteine + 5-Methyltetrahydropteroyltri-L-glutamate <-> L-Methionine + Tetrahydropteroyltri-L-glutamate | cytosol | 2.1.1.14 | DELAEA_00060 | -
ATP:L-methionine S-adenosyltransferase | H2O + ATP + L-Methionine -> Phosphate + PPi + S-Adenosyl-L-methionine + H+ | cytosol | 2.5.1.6 | DELAEA_05480 | -
S-adenosyl-L-methionine carboxy-lyase [(5-deoxy-5-adenosyl)(3-aminopropyl)methylsulfonium-forming] | S-Adenosyl-L-methionine + H+ -> CO2 + S-Adenosylmethioninamine | cytosol | 4.1.1.50 | - | -
S-Adenosylmethioninamine:putrescine 3-aminopropyltransferase | S-Adenosylmethioninamine + Putrescine -> H+ + 5-Methylthioadenosine + Spermidine | cytosol | 2.5.1.16 | - | -
S-adenosyl-L-methionine methylthioadenosine-lyase (1-aminocyclopropane-1-carboxylate-forming) | H+ + 5-Methylthioadenosine + 1-Aminocyclopropane-1-carboxylate -> S-Adenosyl-L-methionine | cytosol | 4.4.1.14 | - | -
L-methionine:oxidized-thioredoxin S-oxidoreductase | H2O + L-Methionine + trdox <-> L-Methionine S-oxide + trdrd | cytosol | 1.8.4.13, 1.8.4.14 | DELAEA_03720 or DELAEA_09140 | -
O-acetyl-L-homoserine acetate-lyase (L-homocysteine forming) | O-Acetyl-L-homoserine + H2S2O3 + trdrd -> Acetate + H+ + Sulfite + Homocysteine + trdox | cytosol | - | - | -
Acetyl-CoA:L-homoserine O-acetyltransferase | Acetyl-CoA + L-Homoserine -> CoA + O-Acetyl-L-homoserine | cytosol | 2.3.1.31 | - | -

Genes: DELAEA_00795, DELAEA_03890, DELAEA_08390, DELAEA_08165, DELAEA_00060, DELAEA_05480, DELAEA_02345, DELAEA_05510, DELAEA_07630, DELAEA_08905, DELAEA_03720, DELAEA_09140, DELAEA_08380